One subsystem of AGORA 1.03 Bacillus clausii KSM-K16, a genome-scale metabolic model of Bacillus clausii KSM-K16: 10 reactions and 10 genes.

- H2O + 1D-myo-inositol 1-phosphate(2-) -> myo-inositol + phosphate in the cytosol. Myo-Inositol 1-Phosphatase (EC 3.1.3.25), encoded by g.2880.peg.1643.
- myo-inositol + NAD+ -> 2-Inosose + H+ + NADH in the cytosol. inositol 2 dehydrogenase (EC 1.1.1.18), encoded by g.2880.peg.3579 or g.2880.peg.2296 or g.2880.peg.3593.
- 2-Inosose -> D-2,3-Diketo 4-deoxy-epi-inositol + H2O in the cytosol. 2-Inosose dehydratase (EC 4.2.1.44), encoded by g.2880.peg.3754 or g.2880.peg.4374.
- D-2,3-Diketo 4-deoxy-epi-inositol + H2O -> 2-deoxy-5-keto-D-gluconic acid + H+ in the cytosol. D-2,3-Diketo 4-deoxy-epi-inositol dehydratase (EC 3.7.1), encoded by g.2880.peg.3093.
- 5-Deoxy glucuronic acid <-> 2-deoxy-5-keto-D-gluconic acid in the cytosol. 5-deoxy-glucuronate isomerase (EC 5.3.1.-), encoded by g.2880.peg.3395.
- ATP + 2-deoxy-5-keto-D-gluconic acid -> ADP + 6-phosphonato-5-dehydro-2-deoxy-D-gluconate(3-) + H+ in the cytosol. 2-Deoxy-5-Keto-D-gluconate kinase (EC 2.7.1.92), encoded by g.2880.peg.3256 and g.2880.peg.3395.
- 6-phosphonato-5-dehydro-2-deoxy-D-gluconate(3-) -> Dihydroxyacetone phosphate + 3-oxopropanoate in the cytosol. 2-Deoxy-5-keto-D-gluconate 6-phosphate aldolase (EC 4.1.2.29), encoded by g.2880.peg.3999.
- D-2,3-Diketo 4-deoxy-epi-inositol + H2O -> 5-Deoxy glucuronic acid + H+ in the cytosol. D-2,3-Dikety 4-deoxy-epi-inisitol dehydratase, encoded by g.2880.peg.3093.
- H2O + 1D-myo-inositol 3-phosphate(2-) -> myo-inositol + phosphate in the cytosol. Myo-Inositol 3-Phosphatase (EC 3.1.3.25), encoded by g.2880.peg.1643.
- H2O + 1D-myo-inositol 4-phosphate(2-) -> myo-inositol + phosphate in the cytosol. Myo-Inositol 4-Phosphatase (EC 3.1.3.25), encoded by g.2880.peg.1643.

Subsystem: Inositol phosphate metabolism